Cardiolipin Biosynthesis CL(20:4(5Z,8Z,11Z,14Z)/18:0/20:4(5Z,8Z,11Z,14Z)/20:4(5Z,8Z,11Z,14Z)) (SMP0079819, PW080835)

Organism: Bos taurus
Category: Metabolic

Reactions:
1. NADH + Dihydroxyacetone phosphate + Hydrogen Ion => NAD + Glycerol 3-phosphate; enzyme: Glycerol-3-phosphate dehydrogenase [NAD(+)], cytoplasmic (GPD1)
2. Arachidonyl-CoA + Glycerol 3-phosphate => Coenzyme A + LPA(20:4(5Z,8Z,11Z,14Z)/0:0); enzyme: Dihydroxyacetone phosphate acyltransferase (GNPAT)
3. Stearoyl-CoA + LPA(20:4(5Z,8Z,11Z,14Z)/0:0) => Coenzyme A + PA(20:4(5Z,8Z,11Z,14Z)/18:0); enzyme: 1-acyl-sn-glycerol-3-phosphate acyltransferase delta (AGPAT4)
4. Transport: PA(20:4(5Z,8Z,11Z,14Z)/18:0) [Mitochondrial Outer Membrane] => PA(20:4(5Z,8Z,11Z,14Z)/18:0) [Mitochondrial Inner Membrane]
5. Cytidine triphosphate + PA(20:4(5Z,8Z,11Z,14Z)/18:0) => CDP-DG(20:4(5Z,8Z,11Z,14Z)/18:0) + Pyrophosphate; enzyme: Phosphatidate cytidylyltransferase 2 (CDS2); EC 2.7.7.41
6. CDP-DG(20:4(5Z,8Z,11Z,14Z)/18:0) + Glycerol 3-phosphate => Cytidine monophosphate + PGP(20:4(5Z,8Z,11Z,14Z)/18:0); enzyme: CDP-diacylglycerol--glycerol-3-phosphate 3-phosphatidyltransferase, mitochondrial (PGS1); EC 2.7.8.5
7. Water + PGP(20:4(5Z,8Z,11Z,14Z)/18:0) => PG(20:4(5Z,8Z,11Z,14Z)/18:0) + Phosphate; enzyme: Protein tyrosine phosphatase, mitochondrial 1 (PTPMT1)
8. CDP-DG(20:4(5Z,8Z,11Z,14Z)/20:4(5Z,8Z,11Z,14Z)) + PG(20:4(5Z,8Z,11Z,14Z)/18:0) => Cytidine monophosphate + CL(20:4(5Z,8Z,11Z,14Z)/18:0/20:4(5Z,8Z,11Z,14Z)/20:4(5Z,8Z,11Z,14Z)); enzyme: CRLS1 protein (CRLS1)

Linked pathways:
Glycolysis via Dihydroxyacetone phosphate

Proteins:
Glycerol-3-phosphate dehydrogenase [NAD(+)], cytoplasmic (GPD1, Q5EA88); Phosphatidate cytidylyltransferase 2 (CDS2, A0JNC1); Dihydroxyacetone phosphate acyltransferase (GNPAT, A4IF87); CDP-diacylglycerol--glycerol-3-phosphate 3-phosphatidyltransferase, mitochondrial (PGS1, Q2KJ28); CRLS1 protein (CRLS1, A5PJS7); Protein tyrosine phosphatase, mitochondrial 1 (PTPMT1, Q2NKZ7); 1-acyl-sn-glycerol-3-phosphate acyltransferase delta (AGPAT4, Q5E9R2)

Metabolites:
Arachidonyl-CoA; CDP-DG(20:4(5Z,8Z,11Z,14Z)/18:0); CDP-DG(20:4(5Z,8Z,11Z,14Z)/20:4(5Z,8Z,11Z,14Z)); CL(20:4(5Z,8Z,11Z,14Z)/18:0/20:4(5Z,8Z,11Z,14Z)/20:4(5Z,8Z,11Z,14Z)); Coenzyme A; Cytidine monophosphate; Cytidine triphosphate; Dihydroxyacetone phosphate; Glycerol 3-phosphate; Hydrogen Ion; LPA(20:4(5Z,8Z,11Z,14Z)/0:0); NAD; NADH; PA(20:4(5Z,8Z,11Z,14Z)/18:0); PG(20:4(5Z,8Z,11Z,14Z)/18:0); PGP(20:4(5Z,8Z,11Z,14Z)/18:0); Phosphate; Pyrophosphate; Stearoyl-CoA; Water

Description:
Cardiolipin (CL) is an important component of the inner mitochondrial membrane where it constitutes about 20% of the total lipid composition. It is essential for the optimal function of numerous enzymes that are involved in mitochondrial energy metabolism. (Wikipedia) Cardiolipin biosynthesis occurs mainly in the mitochondria, but there also exists an alternative synthesis route for CDP-diacylglycerol that takes place in the endoplasmic reticulum. This second route may supplement this pathway. All membrane-localized enzymes are coloured dark green in the image. First, dihydroxyacetone phosphate (or glycerone phosphate) from glycolysis is used by the cytosolic enzyme glycerol-3-phosphate dehydrogenase [NAD(+)] to synthesize sn-glycerol 3-phosphate. Second, the mitochondrial outer membrane enzyme glycerol-3-phosphate acyltransferase esterifies an acyl-group to the sn-1 position of sn-glycerol 3-phosphate to form 1-acyl-sn-glycerol 3-phosphate (lysophosphatidic acid or LPA). Third, the enzyme 1-acyl-sn-glycerol-3-phosphate acyltransferase converts LPA into phosphatidic acid (PA or 1,2-diacyl-sn-glycerol 3-phosphate) by esterifying an acyl-group to the sn-2 position of the glycerol backbone. PA is then transferred to the inner mitochondrial membrane to continue cardiolipin synthesis. Fourth, magnesium-dependent phosphatidate cytidylyltransferase catalyzes the conversion of PA into CDP-diacylglycerol. Fifth, CDP-diacylglycerol--glycerol-3-phosphate 3-phosphatidyltransferase synthesizes phosphatidylglycerophosphate (PGP). Sixth, phosphatidylglycerophosphatase and protein-tyrosine phosphatase dephosphorylates PGP to form phosphatidylglycerol (PG). Last, cardiolipin synthase catalyzes the synthesis of cardiolipin by transferring a phosphatidyl group from a second CDP-diacylglycerol to PG. It requires a divalent metal cation cofactor.